Transport in Saccharomyces cerevisiae S288C (part 8 of 27)
Subsystem of ecYeast7_proteomics (DD-DeCaF/model), a genome-scale metabolic model of Saccharomyces cerevisiae S288C. It holds 4697 reactions and 133 genes.
The model file names no subsystems; reactions are grouped by the subsystem or pathway that their identifiers have in BiGG, VMH, KEGG or MetaCyc, so a group may be only a fragment of its pathway.

1305. ceramide-3 (Phytosphingosine:n-C24:0OH) transport (reversible) (r_1123_REV)
   ceramide-3 (C24) [golgi] → ceramide-3 (C24) [endoplasmic reticulum]

1306. r_0269No1
   3.08642e-07 prot_Q03529 [cell envelope] + ceramide-3 (C24) [endoplasmic reticulum] + H+ [endoplasmic reticulum] + NADPH [endoplasmic reticulum] + oxygen [endoplasmic reticulum] → ceramide-4 (C24) [endoplasmic reticulum] + H2O [endoplasmic reticulum] + NADP(+) [endoplasmic reticulum]

1307. ceramide transport (reversible) (r_1678_REV)
   ceramide-4 (C24) [endoplasmic reticulum] → ceramide-4 (C24) [golgi]

1308. ceramide transport (r_1678)
   ceramide-4 (C24) [golgi] → ceramide-4 (C24) [endoplasmic reticulum]

1309. r_3492No1
   2.81436e-07 prot_P36107 [cytoplasm] + 2.81436e-07 prot_Q06346 [cytoplasm] + ceramide-4 (C24) [golgi] + 1-phosphatidyl-1D-myo-inositol (1-16:0, 2-16:1) [golgi membrane] → inositol-P-ceramide D (C24) [golgi] + diglyceride (1-16:0, 2-16:1) [golgi membrane]

1310. IPC transport (r_1855)
   inositol-P-ceramide D (C24) [golgi] → inositol-P-ceramide D (C24) [endoplasmic reticulum]

1311. IPC transport (reversible) (r_1855_REV)
   inositol-P-ceramide D (C24) [endoplasmic reticulum] → inositol-P-ceramide D (C24) [golgi]

1312. arm_r_0755
   GDP-alpha-D-mannose [golgi] + inositol-P-ceramide D (C24) [golgi] → pmet_r_0755 [cytoplasm]

1313. r_0755No1
   pmet_r_0755 [cytoplasm] + 0.00298686 prot_P35206 [cytoplasm] + 0.00298686 prot_P38287 [cytoplasm] → GDP [golgi] + mannosylinositol phosphorylceramide D (C24) [golgi]

1314. MIPC transport (r_1941)
   mannosylinositol phosphorylceramide D (C24) [golgi] → mannosylinositol phosphorylceramide D (C24) [endoplasmic reticulum]

1315. MIPC transport (reversible) (r_1941_REV)
   mannosylinositol phosphorylceramide D (C24) [endoplasmic reticulum] → mannosylinositol phosphorylceramide D (C24) [golgi]

1316. r_3412No1
   2.81436e-07 prot_P38954 [cytoplasm] + mannosylinositol phosphorylceramide D (C24) [golgi] + 1-phosphatidyl-1D-myo-inositol (1-16:0, 2-16:1) [golgi membrane] → inositol phosphomannosylinositol phosphoceramide D (C24) [golgi] + diglyceride (1-16:0, 2-16:1) [golgi membrane]

1317. M(IP)2C transport (r_1924)
   inositol phosphomannosylinositol phosphoceramide D (C24) [golgi] → inositol phosphomannosylinositol phosphoceramide D (C24) [endoplasmic reticulum]

1318. M(IP)2C transport (reversible) (r_1924_REV)
   inositol phosphomannosylinositol phosphoceramide D (C24) [endoplasmic reticulum] → inositol phosphomannosylinositol phosphoceramide D (C24) [golgi]

1319. r_0614No1
   6.31313e-08 prot_P40015 [cytoplasm] + H2O [endoplasmic reticulum] + inositol phosphomannosylinositol phosphoceramide D (C24) [endoplasmic reticulum] → ceramide-4 (C24) [endoplasmic reticulum] + mannose-(1D-myo-inositol 1-phosphate)2 [endoplasmic reticulum]

1320. r_3413No1
   2.81436e-07 prot_P38954 [cytoplasm] + mannosylinositol phosphorylceramide D (C24) [golgi] + 1-phosphatidyl-1D-myo-inositol (1-16:1, 2-16:1) [golgi membrane] → inositol phosphomannosylinositol phosphoceramide D (C24) [golgi] + diglyceride (1-16:1, 2-16:1) [golgi membrane]

1321. r_3414No1
   2.81436e-07 prot_P38954 [cytoplasm] + mannosylinositol phosphorylceramide D (C24) [golgi] + 1-phosphatidyl-1D-myo-inositol (1-18:0, 2-16:1) [golgi membrane] → inositol phosphomannosylinositol phosphoceramide D (C24) [golgi] + diglyceride (1-18:0, 2-16:1) [golgi membrane]

1322. diglyceride (1-18:0, 2-16:1) transport, ER membrane-Golgi membrane (reversible) (r_3791_REV)
   diglyceride (1-18:0, 2-16:1) [golgi membrane] → diglyceride (1-18:0, 2-16:1) [endoplasmic reticulum membrane]

1323. diglyceride (1-18:0, 2-16:1) transport, ER membrane-Golgi membrane (r_3791)
   diglyceride (1-18:0, 2-16:1) [endoplasmic reticulum membrane] → diglyceride (1-18:0, 2-16:1) [golgi membrane]

1324. diglyceride (1-18:0, 2-16:1) transport, cytoplasm-ER membrane (reversible) (r_3556_REV)
   diglyceride (1-18:0, 2-16:1) [endoplasmic reticulum membrane] → diglyceride (1-18:0, 2-16:1) [cytoplasm]

1325. diglyceride (1-18:0, 2-16:1) transport, cytoplasm-ER membrane (r_3556)
   diglyceride (1-18:0, 2-16:1) [cytoplasm] → diglyceride (1-18:0, 2-16:1) [endoplasmic reticulum membrane]

1326. arm_r_2372
   palmitoyl-CoA [endoplasmic reticulum membrane] + diglyceride (1-18:0, 2-16:1) [endoplasmic reticulum membrane] → pmet_r_2372 [cytoplasm]

1327. r_2372No1
   pmet_r_2372 [cytoplasm] + 0.000241546 prot_P25628 [cytoplasm] → CoA [endoplasmic reticulum membrane] + triglyceride (1-18:0, 2-16:1, 3-16:0) [endoplasmic reticulum membrane]

1328. TAG (1-18:0, 2-16:1, 3-16:0) transport, ER membrane-lipid particle (r_3693)
   triglyceride (1-18:0, 2-16:1, 3-16:0) [endoplasmic reticulum membrane] → triglyceride (1-18:0, 2-16:1, 3-16:0) [lipid particle]

1329. TAG (1-18:0, 2-16:1, 3-16:0) transport, ER membrane-lipid particle (reversible) (r_3693_REV)
   triglyceride (1-18:0, 2-16:1, 3-16:0) [lipid particle] → triglyceride (1-18:0, 2-16:1, 3-16:0) [endoplasmic reticulum membrane]

1330. arm_r_3272
   triglyceride (1-18:0, 2-16:1, 3-16:0) [lipid particle] + H2O [lipid particle] → pmet_r_3272 [cytoplasm]

1331. r_3272No1
   pmet_r_3272 [cytoplasm] + 5.17277e-08 prot_P38139 [cytoplasm] → H+ [lipid particle] + palmitate [lipid particle] + diglyceride (1-18:0, 2-16:1) [lipid particle]

1332. diglyceride (1-18:0, 2-16:1) transport, cytoplasm-lipid particle (reversible) (r_3590_REV)
   diglyceride (1-18:0, 2-16:1) [lipid particle] → diglyceride (1-18:0, 2-16:1) [cytoplasm]

1333. diglyceride (1-18:0, 2-16:1) transport, cytoplasm-lipid particle (r_3590)
   diglyceride (1-18:0, 2-16:1) [cytoplasm] → diglyceride (1-18:0, 2-16:1) [lipid particle]

1334. r_2404No1
   0.000241546 prot_Q08650 [cytoplasm] + palmitoyl-CoA [lipid particle] + diglyceride (1-18:0, 2-16:1) [lipid particle] → CoA [lipid particle] + triglyceride (1-18:0, 2-16:1, 3-16:0) [lipid particle]

1335. r_2412No1
   2.01288e-05 prot_Q08650 [cytoplasm] + palmitoleoyl-CoA [lipid particle] + diglyceride (1-18:0, 2-16:1) [lipid particle] → CoA [lipid particle] + triglyceride (1-18:0, 2-16:1, 3-16:1) [lipid particle]

1336. TAG (1-18:0, 2-16:1, 3-16:1) transport, ER membrane-lipid particle (reversible) (r_3694_REV)
   triglyceride (1-18:0, 2-16:1, 3-16:1) [lipid particle] → triglyceride (1-18:0, 2-16:1, 3-16:1) [endoplasmic reticulum membrane]

1337. TAG (1-18:0, 2-16:1, 3-16:1) transport, ER membrane-lipid particle (r_3694)
   triglyceride (1-18:0, 2-16:1, 3-16:1) [endoplasmic reticulum membrane] → triglyceride (1-18:0, 2-16:1, 3-16:1) [lipid particle]

1338. arm_r_3273
   triglyceride (1-18:0, 2-16:1, 3-16:1) [lipid particle] + H2O [lipid particle] → pmet_r_3273 [cytoplasm]

1339. r_3273No1
   pmet_r_3273 [cytoplasm] + 5.17277e-08 prot_P38139 [cytoplasm] → H+ [lipid particle] + palmitoleate [lipid particle] + diglyceride (1-18:0, 2-16:1) [lipid particle]

1340. r_2420No1
   0.00334672 prot_Q08650 [cytoplasm] + stearoyl-CoA [lipid particle] + diglyceride (1-18:0, 2-16:1) [lipid particle] → CoA [lipid particle] + triglyceride (1-18:0, 2-16:1, 3-18:0) [lipid particle]

1341. TAG (1-18:0, 2-16:1, 3-18:0) transport, ER membrane-lipid particle (reversible) (r_3695_REV)
   triglyceride (1-18:0, 2-16:1, 3-18:0) [lipid particle] → triglyceride (1-18:0, 2-16:1, 3-18:0) [endoplasmic reticulum membrane]

1342. TAG (1-18:0, 2-16:1, 3-18:0) transport, ER membrane-lipid particle (r_3695)
   triglyceride (1-18:0, 2-16:1, 3-18:0) [endoplasmic reticulum membrane] → triglyceride (1-18:0, 2-16:1, 3-18:0) [lipid particle]

1343. arm_r_3274
   triglyceride (1-18:0, 2-16:1, 3-18:0) [lipid particle] + H2O [lipid particle] → pmet_r_3274 [cytoplasm]

1344. r_3274No1
   pmet_r_3274 [cytoplasm] + 5.17277e-08 prot_P38139 [cytoplasm] → H+ [lipid particle] + stearate [lipid particle] + diglyceride (1-18:0, 2-16:1) [lipid particle]

1345. r_2428No1
   2.01288e-05 prot_Q08650 [cytoplasm] + oleoyl-CoA [lipid particle] + diglyceride (1-18:0, 2-16:1) [lipid particle] → CoA [lipid particle] + triglyceride (1-18:0, 2-16:1, 3-18:1) [lipid particle]

1346. TAG (1-18:0, 2-16:1, 3-18:1) transport, ER membrane-lipid particle (reversible) (r_3696_REV)
   triglyceride (1-18:0, 2-16:1, 3-18:1) [lipid particle] → triglyceride (1-18:0, 2-16:1, 3-18:1) [endoplasmic reticulum membrane]

1347. TAG (1-18:0, 2-16:1, 3-18:1) transport, ER membrane-lipid particle (r_3696)
   triglyceride (1-18:0, 2-16:1, 3-18:1) [endoplasmic reticulum membrane] → triglyceride (1-18:0, 2-16:1, 3-18:1) [lipid particle]

1348. arm_r_3275
   triglyceride (1-18:0, 2-16:1, 3-18:1) [lipid particle] + H2O [lipid particle] → pmet_r_3275 [cytoplasm]

1349. r_3275No1
   pmet_r_3275 [cytoplasm] + 5.17277e-08 prot_P38139 [cytoplasm] → H+ [lipid particle] + oleate [lipid particle] + diglyceride (1-18:0, 2-16:1) [lipid particle]

1350. r_3298No1
   5.17277e-08 prot_P40308 [cytoplasm] + diglyceride (1-18:0, 2-16:1) [lipid particle] + H2O [lipid particle] → H+ [lipid particle] + palmitoleate [lipid particle] + 1-monoglyceride (18:0) [lipid particle]

1351. r_3310No1
   0.000245821 prot_P28321 [cytoplasm] + H2O [lipid particle] + 1-monoglyceride (18:0) [lipid particle] → H+ [lipid particle] + stearate [lipid particle] + glycerol [lipid particle]

1352. r_3275No2
   pmet_r_3275 [cytoplasm] + 5.17277e-08 prot_P36165 [cytoplasm] → H+ [lipid particle] + oleate [lipid particle] + diglyceride (1-18:0, 2-16:1) [lipid particle]

1353. r_3275No3
   pmet_r_3275 [cytoplasm] + 5.17277e-08 prot_P40308 [cytoplasm] → H+ [lipid particle] + oleate [lipid particle] + diglyceride (1-18:0, 2-16:1) [lipid particle]

1354. r_3275No4
   pmet_r_3275 [cytoplasm] + 5.17277e-08 prot_Q12043 [cytoplasm] → H+ [lipid particle] + oleate [lipid particle] + diglyceride (1-18:0, 2-16:1) [lipid particle]

1355. r_2904_REVNo1
   2.01288e-05 prot_P40345 [cytoplasm] + triglyceride (1-18:0, 2-16:1, 3-18:1) [endoplasmic reticulum membrane] + 1-acylglycerophosphoethanolamine (16:0) [endoplasmic reticulum membrane] → diglyceride (1-18:0, 2-16:1) [endoplasmic reticulum membrane] + phosphatidylethanolamine (1-16:0, 2-18:1) [endoplasmic reticulum membrane]

1356. arm_r_2380
   palmitoleoyl-CoA [endoplasmic reticulum membrane] + diglyceride (1-18:0, 2-16:1) [endoplasmic reticulum membrane] → pmet_r_2380 [cytoplasm]

1357. r_2380No1
   pmet_r_2380 [cytoplasm] + 2.01288e-05 prot_P25628 [cytoplasm] → CoA [endoplasmic reticulum membrane] + triglyceride (1-18:0, 2-16:1, 3-16:1) [endoplasmic reticulum membrane]

1358. r_2900_REVNo1
   2.01288e-05 prot_P40345 [cytoplasm] + triglyceride (1-18:0, 2-16:1, 3-16:1) [endoplasmic reticulum membrane] + 1-acylglycerophosphoethanolamine (16:0) [endoplasmic reticulum membrane] → diglyceride (1-18:0, 2-16:1) [endoplasmic reticulum membrane] + phosphatidylethanolamine (1-16:0, 2-16:1) [endoplasmic reticulum membrane]

1359. arm_r_2388
   stearoyl-CoA [endoplasmic reticulum membrane] + diglyceride (1-18:0, 2-16:1) [endoplasmic reticulum membrane] → pmet_r_2388 [cytoplasm]

1360. r_2388No1
   pmet_r_2388 [cytoplasm] + 0.00334672 prot_P25628 [cytoplasm] → CoA [endoplasmic reticulum membrane] + triglyceride (1-18:0, 2-16:1, 3-18:0) [endoplasmic reticulum membrane]

1361. r_2388No2
   pmet_r_2388 [cytoplasm] + 0.00334672 prot_P53629 [cytoplasm] → CoA [endoplasmic reticulum membrane] + triglyceride (1-18:0, 2-16:1, 3-18:0) [endoplasmic reticulum membrane]

1362. r_2388No3
   pmet_r_2388 [cytoplasm] + 0.00334672 prot_Q08650 [cytoplasm] → CoA [endoplasmic reticulum membrane] + triglyceride (1-18:0, 2-16:1, 3-18:0) [endoplasmic reticulum membrane]

1363. arm_r_2396
   oleoyl-CoA [endoplasmic reticulum membrane] + diglyceride (1-18:0, 2-16:1) [endoplasmic reticulum membrane] → pmet_r_2396 [cytoplasm]

1364. r_2396No1
   pmet_r_2396 [cytoplasm] + 2.01288e-05 prot_P25628 [cytoplasm] → CoA [endoplasmic reticulum membrane] + triglyceride (1-18:0, 2-16:1, 3-18:1) [endoplasmic reticulum membrane]

1365. r_2905_REVNo1
   2.01288e-05 prot_P40345 [cytoplasm] + triglyceride (1-18:0, 2-16:1, 3-18:1) [endoplasmic reticulum membrane] + 1-acylglycerophosphoethanolamine (16:1) [endoplasmic reticulum membrane] → diglyceride (1-18:0, 2-16:1) [endoplasmic reticulum membrane] + phosphatidylethanolamine (1-16:1, 2-18:1) [endoplasmic reticulum membrane]

1366. r_2514No1
   1.38889e-05 prot_Q12382 [cytoplasm] + diglyceride (1-18:0, 2-16:1) [endoplasmic reticulum membrane] + CTP [endoplasmic reticulum membrane] → H+ [endoplasmic reticulum membrane] + phosphatidate (1-18:0, 2-16:1) [endoplasmic reticulum membrane] + CDP [endoplasmic reticulum membrane]

1367. phosphatidate (1-18:0, 2-16:1) transport, ER membrane-mitochondrial membrane (r_3761)
   phosphatidate (1-18:0, 2-16:1) [endoplasmic reticulum membrane] → phosphatidate (1-18:0, 2-16:1) [mitochondrial membrane]

1368. phosphatidate (1-18:0, 2-16:1) transport, ER membrane-mitochondrial membrane (reversible) (r_3761_REV)
   phosphatidate (1-18:0, 2-16:1) [mitochondrial membrane] → phosphatidate (1-18:0, 2-16:1) [endoplasmic reticulum membrane]

1369. phosphatidate (1-18:0, 2-16:1) transport, ER membrane-Golgi membrane (r_3799)
   phosphatidate (1-18:0, 2-16:1) [endoplasmic reticulum membrane] → phosphatidate (1-18:0, 2-16:1) [golgi membrane]

1370. phosphatidate (1-18:0, 2-16:1) transport, ER membrane-Golgi membrane (reversible) (r_3799_REV)
   phosphatidate (1-18:0, 2-16:1) [golgi membrane] → phosphatidate (1-18:0, 2-16:1) [endoplasmic reticulum membrane]

1371. phosphatidate (1-18:0, 2-16:1) transport, ER membrane-vacuolar membrane (r_3831)
   phosphatidate (1-18:0, 2-16:1) [endoplasmic reticulum membrane] → phosphatidate (1-18:0, 2-16:1) [vacuolar membrane]

1372. phosphatidate (1-18:0, 2-16:1) transport, ER membrane-vacuolar membrane (reversible) (r_3831_REV)
   phosphatidate (1-18:0, 2-16:1) [vacuolar membrane] → phosphatidate (1-18:0, 2-16:1) [endoplasmic reticulum membrane]

1373. phosphatidate (1-18:0, 2-16:1) transport, cell envelope-ER membrane (reversible) (r_3905_REV)
   phosphatidate (1-18:0, 2-16:1) [endoplasmic reticulum membrane] → phosphatidate (1-18:0, 2-16:1) [cell envelope]

1374. phosphatidate (1-18:0, 2-16:1) transport, cell envelope-ER membrane (r_3905)
   phosphatidate (1-18:0, 2-16:1) [cell envelope] → phosphatidate (1-18:0, 2-16:1) [endoplasmic reticulum membrane]

1375. r_2348No1
   3.33467e-07 prot_P32567 [cytoplasm] + H2O [endoplasmic reticulum membrane] + phosphatidate (1-18:0, 2-16:1) [endoplasmic reticulum membrane] → phosphate [endoplasmic reticulum membrane] + diglyceride (1-18:0, 2-16:1) [endoplasmic reticulum membrane]

1376. r_2522No1
   5.21159e-05 prot_P22140 [cytoplasm] + diglyceride (1-18:0, 2-16:1) [endoplasmic reticulum membrane] + CDP-ethanolamine [endoplasmic reticulum membrane] → H+ [endoplasmic reticulum membrane] + CMP [endoplasmic reticulum membrane] + phosphatidylethanolamine (1-18:0, 2-16:1) [endoplasmic reticulum membrane]

1377. phosphatidylethanolamine (1-18:0, 2-16:1) transport, ER membrane-lipid particle (r_3741)
   phosphatidylethanolamine (1-18:0, 2-16:1) [endoplasmic reticulum membrane] → phosphatidylethanolamine (1-18:0, 2-16:1) [lipid particle]

1378. phosphatidylethanolamine (1-18:0, 2-16:1) transport, ER membrane-lipid particle (reversible) (r_3741_REV)
   phosphatidylethanolamine (1-18:0, 2-16:1) [lipid particle] → phosphatidylethanolamine (1-18:0, 2-16:1) [endoplasmic reticulum membrane]

1379. phosphatidylethanolamine (1-18:0, 2-16:1) transport, ER membrane-cell envelope (r_3887)
   phosphatidylethanolamine (1-18:0, 2-16:1) [endoplasmic reticulum membrane] → phosphatidylethanolamine (1-18:0, 2-16:1) [cell envelope]

1380. phosphatidylethanolamine (1-18:0, 2-16:1) transport, ER membrane-cell envelope (reversible) (r_3887_REV)
   phosphatidylethanolamine (1-18:0, 2-16:1) [cell envelope] → phosphatidylethanolamine (1-18:0, 2-16:1) [endoplasmic reticulum membrane]

1381. phosphatidylethanolamine (1-18:0, 2-16:1) transport, mitochondrial membrane-ER membrane (reversible) (r_3775_REV)
   phosphatidylethanolamine (1-18:0, 2-16:1) [endoplasmic reticulum membrane] → phosphatidylethanolamine (1-18:0, 2-16:1) [mitochondrial membrane]

1382. phosphatidylethanolamine (1-18:0, 2-16:1) transport, mitochondrial membrane-ER membrane (r_3775)
   phosphatidylethanolamine (1-18:0, 2-16:1) [mitochondrial membrane] → phosphatidylethanolamine (1-18:0, 2-16:1) [endoplasmic reticulum membrane]

1383. phosphatidylethanolamine (1-18:0, 2-16:1) transport, Golgi membrane-ER membrane (reversible) (r_3823_REV)
   phosphatidylethanolamine (1-18:0, 2-16:1) [endoplasmic reticulum membrane] → phosphatidylethanolamine (1-18:0, 2-16:1) [golgi membrane]

1384. phosphatidylethanolamine (1-18:0, 2-16:1) transport, Golgi membrane-ER membrane (r_3823)
   phosphatidylethanolamine (1-18:0, 2-16:1) [golgi membrane] → phosphatidylethanolamine (1-18:0, 2-16:1) [endoplasmic reticulum membrane]

1385. phosphatidylethanolamine (1-18:0, 2-16:1) transport, vacuolar membrane-ER membrane (reversible) (r_3855_REV)
   phosphatidylethanolamine (1-18:0, 2-16:1) [endoplasmic reticulum membrane] → phosphatidylethanolamine (1-18:0, 2-16:1) [vacuolar membrane]

1386. phosphatidylethanolamine (1-18:0, 2-16:1) transport, vacuolar membrane-ER membrane (r_3855)
   phosphatidylethanolamine (1-18:0, 2-16:1) [vacuolar membrane] → phosphatidylethanolamine (1-18:0, 2-16:1) [endoplasmic reticulum membrane]

1387. arm_r_2490
   S-adenosyl-L-methionine [endoplasmic reticulum membrane] + phosphatidylethanolamine (1-18:0, 2-16:1) [endoplasmic reticulum membrane] → pmet_r_2490 [cytoplasm]

1388. r_2490No1
   pmet_r_2490 [cytoplasm] + 1.60565e-06 prot_P05374 [cytoplasm] → H+ [endoplasmic reticulum membrane] + S-adenosyl-L-homocysteine [endoplasmic reticulum membrane] + phosphatidyl-N-methylethanolamine (1-18:0, 2-16:1) [endoplasmic reticulum membrane]

1389. r_2498No1
   1.60565e-06 prot_P05375 [cytoplasm] + S-adenosyl-L-methionine [endoplasmic reticulum membrane] + phosphatidyl-N-methylethanolamine (1-18:0, 2-16:1) [endoplasmic reticulum membrane] → H+ [endoplasmic reticulum membrane] + S-adenosyl-L-homocysteine [endoplasmic reticulum membrane] + phosphatidyl-N,N-dimethylethanolamine (1-18:0, 2-16:1) [endoplasmic reticulum membrane]

1390. r_2506No1
   1.60565e-06 prot_P05375 [cytoplasm] + S-adenosyl-L-methionine [endoplasmic reticulum membrane] + phosphatidyl-N,N-dimethylethanolamine (1-18:0, 2-16:1) [endoplasmic reticulum membrane] → H+ [endoplasmic reticulum membrane] + S-adenosyl-L-homocysteine [endoplasmic reticulum membrane] + phosphatidylcholine (1-18:0, 2-16:1) [endoplasmic reticulum membrane]

1391. phosphatidylcholine (1-18:0, 2-16:1) transport, ER membrane-lipid particle (r_3733)
   phosphatidylcholine (1-18:0, 2-16:1) [endoplasmic reticulum membrane] → phosphatidylcholine (1-18:0, 2-16:1) [lipid particle]

1392. phosphatidylcholine (1-18:0, 2-16:1) transport, ER membrane-lipid particle (reversible) (r_3733_REV)
   phosphatidylcholine (1-18:0, 2-16:1) [lipid particle] → phosphatidylcholine (1-18:0, 2-16:1) [endoplasmic reticulum membrane]

1393. phosphatidylcholine (1-18:0, 2-16:1) transport, ER membrane-mitochondrial membrane (r_3783)
   phosphatidylcholine (1-18:0, 2-16:1) [endoplasmic reticulum membrane] → phosphatidylcholine (1-18:0, 2-16:1) [mitochondrial membrane]

1394. phosphatidylcholine (1-18:0, 2-16:1) transport, ER membrane-mitochondrial membrane (reversible) (r_3783_REV)
   phosphatidylcholine (1-18:0, 2-16:1) [mitochondrial membrane] → phosphatidylcholine (1-18:0, 2-16:1) [endoplasmic reticulum membrane]

1395. phosphatidylcholine (1-18:0, 2-16:1) transport, ER membrane-cell envelope (r_3879)
   phosphatidylcholine (1-18:0, 2-16:1) [endoplasmic reticulum membrane] → phosphatidylcholine (1-18:0, 2-16:1) [cell envelope]

1396. phosphatidylcholine (1-18:0, 2-16:1) transport, ER membrane-cell envelope (reversible) (r_3879_REV)
   phosphatidylcholine (1-18:0, 2-16:1) [cell envelope] → phosphatidylcholine (1-18:0, 2-16:1) [endoplasmic reticulum membrane]

1397. r_2966No1
   2.01288e-05 prot_P40345 [cytoplasm] + diglyceride (1-18:0, 2-16:1) [endoplasmic reticulum membrane] + phosphatidylcholine (1-18:0, 2-16:1) [endoplasmic reticulum membrane] → triglyceride (1-18:0, 2-16:1, 3-16:1) [endoplasmic reticulum membrane] + 1-acylglycerophosphocholine (18:0) [endoplasmic reticulum membrane]

1398. r_2901_REVNo1
   2.01288e-05 prot_P40345 [cytoplasm] + triglyceride (1-18:0, 2-16:1, 3-16:1) [endoplasmic reticulum membrane] + 1-acylglycerophosphoethanolamine (16:1) [endoplasmic reticulum membrane] → diglyceride (1-18:0, 2-16:1) [endoplasmic reticulum membrane] + phosphatidylethanolamine (1-16:1, 2-16:1) [endoplasmic reticulum membrane]

1399. arm_r_2530
   diglyceride (1-18:0, 2-16:1) [endoplasmic reticulum membrane] + CDP-choline [endoplasmic reticulum membrane] → pmet_r_2530 [cytoplasm]

1400. r_2530No1
   pmet_r_2530 [cytoplasm] + 5.21159e-05 prot_P22140 [cytoplasm] → H+ [endoplasmic reticulum membrane] + CMP [endoplasmic reticulum membrane] + phosphatidylcholine (1-18:0, 2-16:1) [endoplasmic reticulum membrane]

1401. r_2974No1
   2.01288e-05 prot_P40345 [cytoplasm] + diglyceride (1-18:1, 2-16:1) [endoplasmic reticulum membrane] + phosphatidylcholine (1-18:0, 2-16:1) [endoplasmic reticulum membrane] → triglyceride (1-18:1, 2-16:1, 3-16:1) [endoplasmic reticulum membrane] + 1-acylglycerophosphocholine (18:0) [endoplasmic reticulum membrane]

1402. r_2909_REVNo1
   2.01288e-05 prot_P40345 [cytoplasm] + triglyceride (1-18:1, 2-16:1, 3-16:1) [endoplasmic reticulum membrane] + 1-acylglycerophosphoethanolamine (16:1) [endoplasmic reticulum membrane] → diglyceride (1-18:1, 2-16:1) [endoplasmic reticulum membrane] + phosphatidylethanolamine (1-16:1, 2-16:1) [endoplasmic reticulum membrane]

1403. r_2523No1
   5.21159e-05 prot_P22140 [cytoplasm] + diglyceride (1-18:1, 2-16:1) [endoplasmic reticulum membrane] + CDP-ethanolamine [endoplasmic reticulum membrane] → H+ [endoplasmic reticulum membrane] + CMP [endoplasmic reticulum membrane] + phosphatidylethanolamine (1-18:1, 2-16:1) [endoplasmic reticulum membrane]

1404. r_2903No1
   2.01288e-05 prot_P40345 [cytoplasm] + diglyceride (1-18:0, 2-16:1) [endoplasmic reticulum membrane] + phosphatidylethanolamine (1-18:1, 2-16:1) [endoplasmic reticulum membrane] → triglyceride (1-18:0, 2-16:1, 3-16:1) [endoplasmic reticulum membrane] + 1-acylglycerophosphoethanolamine (18:1) [endoplasmic reticulum membrane]

1405. r_2902_REVNo1
   2.01288e-05 prot_P40345 [cytoplasm] + triglyceride (1-18:0, 2-16:1, 3-16:1) [endoplasmic reticulum membrane] + 1-acylglycerophosphoethanolamine (18:0) [endoplasmic reticulum membrane] → diglyceride (1-18:0, 2-16:1) [endoplasmic reticulum membrane] + phosphatidylethanolamine (1-18:0, 2-16:1) [endoplasmic reticulum membrane]

1406. r_2900No1
   2.01288e-05 prot_P40345 [cytoplasm] + diglyceride (1-18:0, 2-16:1) [endoplasmic reticulum membrane] + phosphatidylethanolamine (1-16:0, 2-16:1) [endoplasmic reticulum membrane] → triglyceride (1-18:0, 2-16:1, 3-16:1) [endoplasmic reticulum membrane] + 1-acylglycerophosphoethanolamine (16:0) [endoplasmic reticulum membrane]

1407. r_2903_REVNo1
   2.01288e-05 prot_P40345 [cytoplasm] + triglyceride (1-18:0, 2-16:1, 3-16:1) [endoplasmic reticulum membrane] + 1-acylglycerophosphoethanolamine (18:1) [endoplasmic reticulum membrane] → diglyceride (1-18:0, 2-16:1) [endoplasmic reticulum membrane] + phosphatidylethanolamine (1-18:1, 2-16:1) [endoplasmic reticulum membrane]

1408. r_2901No1
   2.01288e-05 prot_P40345 [cytoplasm] + diglyceride (1-18:0, 2-16:1) [endoplasmic reticulum membrane] + phosphatidylethanolamine (1-16:1, 2-16:1) [endoplasmic reticulum membrane] → triglyceride (1-18:0, 2-16:1, 3-16:1) [endoplasmic reticulum membrane] + 1-acylglycerophosphoethanolamine (16:1) [endoplasmic reticulum membrane]

1409. r_2964_REVNo1
   2.01288e-05 prot_P40345 [cytoplasm] + triglyceride (1-18:0, 2-16:1, 3-16:1) [endoplasmic reticulum membrane] + 1-acylglycerophosphocholine (16:0) [endoplasmic reticulum membrane] → diglyceride (1-18:0, 2-16:1) [endoplasmic reticulum membrane] + phosphatidylcholine (1-16:0, 2-16:1) [endoplasmic reticulum membrane]

1410. r_2902No1
   2.01288e-05 prot_P40345 [cytoplasm] + diglyceride (1-18:0, 2-16:1) [endoplasmic reticulum membrane] + phosphatidylethanolamine (1-18:0, 2-16:1) [endoplasmic reticulum membrane] → triglyceride (1-18:0, 2-16:1, 3-16:1) [endoplasmic reticulum membrane] + 1-acylglycerophosphoethanolamine (18:0) [endoplasmic reticulum membrane]

1411. r_2965_REVNo1
   2.01288e-05 prot_P40345 [cytoplasm] + triglyceride (1-18:0, 2-16:1, 3-16:1) [endoplasmic reticulum membrane] + 1-acylglycerophosphocholine (16:1) [endoplasmic reticulum membrane] → diglyceride (1-18:0, 2-16:1) [endoplasmic reticulum membrane] + phosphatidylcholine (1-16:1, 2-16:1) [endoplasmic reticulum membrane]

1412. r_2904No1
   2.01288e-05 prot_P40345 [cytoplasm] + diglyceride (1-18:0, 2-16:1) [endoplasmic reticulum membrane] + phosphatidylethanolamine (1-16:0, 2-18:1) [endoplasmic reticulum membrane] → triglyceride (1-18:0, 2-16:1, 3-18:1) [endoplasmic reticulum membrane] + 1-acylglycerophosphoethanolamine (16:0) [endoplasmic reticulum membrane]

1413. r_2906_REVNo1
   2.01288e-05 prot_P40345 [cytoplasm] + triglyceride (1-18:0, 2-16:1, 3-18:1) [endoplasmic reticulum membrane] + 1-acylglycerophosphoethanolamine (18:0) [endoplasmic reticulum membrane] → diglyceride (1-18:0, 2-16:1) [endoplasmic reticulum membrane] + phosphatidylethanolamine (1-18:0, 2-18:1) [endoplasmic reticulum membrane]

1414. r_2905No1
   2.01288e-05 prot_P40345 [cytoplasm] + diglyceride (1-18:0, 2-16:1) [endoplasmic reticulum membrane] + phosphatidylethanolamine (1-16:1, 2-18:1) [endoplasmic reticulum membrane] → triglyceride (1-18:0, 2-16:1, 3-18:1) [endoplasmic reticulum membrane] + 1-acylglycerophosphoethanolamine (16:1) [endoplasmic reticulum membrane]

1415. r_2907_REVNo1
   2.01288e-05 prot_P40345 [cytoplasm] + triglyceride (1-18:0, 2-16:1, 3-18:1) [endoplasmic reticulum membrane] + 1-acylglycerophosphoethanolamine (18:1) [endoplasmic reticulum membrane] → diglyceride (1-18:0, 2-16:1) [endoplasmic reticulum membrane] + phosphatidylethanolamine (1-18:1, 2-18:1) [endoplasmic reticulum membrane]

1416. r_2906No1
   2.01288e-05 prot_P40345 [cytoplasm] + diglyceride (1-18:0, 2-16:1) [endoplasmic reticulum membrane] + phosphatidylethanolamine (1-18:0, 2-18:1) [endoplasmic reticulum membrane] → triglyceride (1-18:0, 2-16:1, 3-18:1) [endoplasmic reticulum membrane] + 1-acylglycerophosphoethanolamine (18:0) [endoplasmic reticulum membrane]

1417. r_2968_REVNo1
   2.01288e-05 prot_P40345 [cytoplasm] + triglyceride (1-18:0, 2-16:1, 3-18:1) [endoplasmic reticulum membrane] + 1-acylglycerophosphocholine (16:0) [endoplasmic reticulum membrane] → diglyceride (1-18:0, 2-16:1) [endoplasmic reticulum membrane] + phosphatidylcholine (1-16:0, 2-18:1) [endoplasmic reticulum membrane]

1418. r_2907No1
   2.01288e-05 prot_P40345 [cytoplasm] + diglyceride (1-18:0, 2-16:1) [endoplasmic reticulum membrane] + phosphatidylethanolamine (1-18:1, 2-18:1) [endoplasmic reticulum membrane] → triglyceride (1-18:0, 2-16:1, 3-18:1) [endoplasmic reticulum membrane] + 1-acylglycerophosphoethanolamine (18:1) [endoplasmic reticulum membrane]

1419. r_2969_REVNo1
   2.01288e-05 prot_P40345 [cytoplasm] + triglyceride (1-18:0, 2-16:1, 3-18:1) [endoplasmic reticulum membrane] + 1-acylglycerophosphocholine (16:1) [endoplasmic reticulum membrane] → diglyceride (1-18:0, 2-16:1) [endoplasmic reticulum membrane] + phosphatidylcholine (1-16:1, 2-18:1) [endoplasmic reticulum membrane]

1420. r_2964No1
   2.01288e-05 prot_P40345 [cytoplasm] + diglyceride (1-18:0, 2-16:1) [endoplasmic reticulum membrane] + phosphatidylcholine (1-16:0, 2-16:1) [endoplasmic reticulum membrane] → triglyceride (1-18:0, 2-16:1, 3-16:1) [endoplasmic reticulum membrane] + 1-acylglycerophosphocholine (16:0) [endoplasmic reticulum membrane]

1421. r_2966_REVNo1
   2.01288e-05 prot_P40345 [cytoplasm] + triglyceride (1-18:0, 2-16:1, 3-16:1) [endoplasmic reticulum membrane] + 1-acylglycerophosphocholine (18:0) [endoplasmic reticulum membrane] → diglyceride (1-18:0, 2-16:1) [endoplasmic reticulum membrane] + phosphatidylcholine (1-18:0, 2-16:1) [endoplasmic reticulum membrane]

1422. r_2965No1
   2.01288e-05 prot_P40345 [cytoplasm] + diglyceride (1-18:0, 2-16:1) [endoplasmic reticulum membrane] + phosphatidylcholine (1-16:1, 2-16:1) [endoplasmic reticulum membrane] → triglyceride (1-18:0, 2-16:1, 3-16:1) [endoplasmic reticulum membrane] + 1-acylglycerophosphocholine (16:1) [endoplasmic reticulum membrane]

1423. r_2967_REVNo1
   2.01288e-05 prot_P40345 [cytoplasm] + triglyceride (1-18:0, 2-16:1, 3-16:1) [endoplasmic reticulum membrane] + 1-acylglycerophosphocholine (18:1) [endoplasmic reticulum membrane] → diglyceride (1-18:0, 2-16:1) [endoplasmic reticulum membrane] + phosphatidylcholine (1-18:1, 2-16:1) [endoplasmic reticulum membrane]

1424. r_2967No1
   2.01288e-05 prot_P40345 [cytoplasm] + diglyceride (1-18:0, 2-16:1) [endoplasmic reticulum membrane] + phosphatidylcholine (1-18:1, 2-16:1) [endoplasmic reticulum membrane] → triglyceride (1-18:0, 2-16:1, 3-16:1) [endoplasmic reticulum membrane] + 1-acylglycerophosphocholine (18:1) [endoplasmic reticulum membrane]

1425. r_2971_REVNo1
   2.01288e-05 prot_P40345 [cytoplasm] + triglyceride (1-18:0, 2-16:1, 3-18:1) [endoplasmic reticulum membrane] + 1-acylglycerophosphocholine (18:1) [endoplasmic reticulum membrane] → diglyceride (1-18:0, 2-16:1) [endoplasmic reticulum membrane] + phosphatidylcholine (1-18:1, 2-18:1) [endoplasmic reticulum membrane]

1426. r_2968No1
   2.01288e-05 prot_P40345 [cytoplasm] + diglyceride (1-18:0, 2-16:1) [endoplasmic reticulum membrane] + phosphatidylcholine (1-16:0, 2-18:1) [endoplasmic reticulum membrane] → triglyceride (1-18:0, 2-16:1, 3-18:1) [endoplasmic reticulum membrane] + 1-acylglycerophosphocholine (16:0) [endoplasmic reticulum membrane]

1427. r_2970_REVNo1
   2.01288e-05 prot_P40345 [cytoplasm] + triglyceride (1-18:0, 2-16:1, 3-18:1) [endoplasmic reticulum membrane] + 1-acylglycerophosphocholine (18:0) [endoplasmic reticulum membrane] → diglyceride (1-18:0, 2-16:1) [endoplasmic reticulum membrane] + phosphatidylcholine (1-18:0, 2-18:1) [endoplasmic reticulum membrane]

1428. r_2969No1
   2.01288e-05 prot_P40345 [cytoplasm] + diglyceride (1-18:0, 2-16:1) [endoplasmic reticulum membrane] + phosphatidylcholine (1-16:1, 2-18:1) [endoplasmic reticulum membrane] → triglyceride (1-18:0, 2-16:1, 3-18:1) [endoplasmic reticulum membrane] + 1-acylglycerophosphocholine (16:1) [endoplasmic reticulum membrane]

1429. r_2973_REVNo1
   2.01288e-05 prot_P40345 [cytoplasm] + triglyceride (1-18:1, 2-16:1, 3-16:1) [endoplasmic reticulum membrane] + 1-acylglycerophosphocholine (16:1) [endoplasmic reticulum membrane] → diglyceride (1-18:1, 2-16:1) [endoplasmic reticulum membrane] + phosphatidylcholine (1-16:1, 2-16:1) [endoplasmic reticulum membrane]

1430. arm_r_2531
   diglyceride (1-18:1, 2-16:1) [endoplasmic reticulum membrane] + CDP-choline [endoplasmic reticulum membrane] → pmet_r_2531 [cytoplasm]

1431. r_2531No1
   pmet_r_2531 [cytoplasm] + 5.21159e-05 prot_P22140 [cytoplasm] → H+ [endoplasmic reticulum membrane] + CMP [endoplasmic reticulum membrane] + phosphatidylcholine (1-18:1, 2-16:1) [endoplasmic reticulum membrane]

1432. r_2975No1
   2.01288e-05 prot_P40345 [cytoplasm] + diglyceride (1-18:1, 2-16:1) [endoplasmic reticulum membrane] + phosphatidylcholine (1-18:1, 2-16:1) [endoplasmic reticulum membrane] → triglyceride (1-18:1, 2-16:1, 3-16:1) [endoplasmic reticulum membrane] + 1-acylglycerophosphocholine (18:1) [endoplasmic reticulum membrane]

1433. r_2910_REVNo1
   2.01288e-05 prot_P40345 [cytoplasm] + triglyceride (1-18:1, 2-16:1, 3-16:1) [endoplasmic reticulum membrane] + 1-acylglycerophosphoethanolamine (18:0) [endoplasmic reticulum membrane] → diglyceride (1-18:1, 2-16:1) [endoplasmic reticulum membrane] + phosphatidylethanolamine (1-18:0, 2-16:1) [endoplasmic reticulum membrane]

1434. r_2908No1
   2.01288e-05 prot_P40345 [cytoplasm] + diglyceride (1-18:1, 2-16:1) [endoplasmic reticulum membrane] + phosphatidylethanolamine (1-16:0, 2-16:1) [endoplasmic reticulum membrane] → triglyceride (1-18:1, 2-16:1, 3-16:1) [endoplasmic reticulum membrane] + 1-acylglycerophosphoethanolamine (16:0) [endoplasmic reticulum membrane]

1435. r_2911_REVNo1
   2.01288e-05 prot_P40345 [cytoplasm] + triglyceride (1-18:1, 2-16:1, 3-16:1) [endoplasmic reticulum membrane] + 1-acylglycerophosphoethanolamine (18:1) [endoplasmic reticulum membrane] → diglyceride (1-18:1, 2-16:1) [endoplasmic reticulum membrane] + phosphatidylethanolamine (1-18:1, 2-16:1) [endoplasmic reticulum membrane]

1436. r_2909No1
   2.01288e-05 prot_P40345 [cytoplasm] + diglyceride (1-18:1, 2-16:1) [endoplasmic reticulum membrane] + phosphatidylethanolamine (1-16:1, 2-16:1) [endoplasmic reticulum membrane] → triglyceride (1-18:1, 2-16:1, 3-16:1) [endoplasmic reticulum membrane] + 1-acylglycerophosphoethanolamine (16:1) [endoplasmic reticulum membrane]

1437. r_2972_REVNo1
   2.01288e-05 prot_P40345 [cytoplasm] + triglyceride (1-18:1, 2-16:1, 3-16:1) [endoplasmic reticulum membrane] + 1-acylglycerophosphocholine (16:0) [endoplasmic reticulum membrane] → diglyceride (1-18:1, 2-16:1) [endoplasmic reticulum membrane] + phosphatidylcholine (1-16:0, 2-16:1) [endoplasmic reticulum membrane]

1438. r_2910No1
   2.01288e-05 prot_P40345 [cytoplasm] + diglyceride (1-18:1, 2-16:1) [endoplasmic reticulum membrane] + phosphatidylethanolamine (1-18:0, 2-16:1) [endoplasmic reticulum membrane] → triglyceride (1-18:1, 2-16:1, 3-16:1) [endoplasmic reticulum membrane] + 1-acylglycerophosphoethanolamine (18:0) [endoplasmic reticulum membrane]

1439. r_2974_REVNo1
   2.01288e-05 prot_P40345 [cytoplasm] + triglyceride (1-18:1, 2-16:1, 3-16:1) [endoplasmic reticulum membrane] + 1-acylglycerophosphocholine (18:0) [endoplasmic reticulum membrane] → diglyceride (1-18:1, 2-16:1) [endoplasmic reticulum membrane] + phosphatidylcholine (1-18:0, 2-16:1) [endoplasmic reticulum membrane]

1440. r_2911No1
   2.01288e-05 prot_P40345 [cytoplasm] + diglyceride (1-18:1, 2-16:1) [endoplasmic reticulum membrane] + phosphatidylethanolamine (1-18:1, 2-16:1) [endoplasmic reticulum membrane] → triglyceride (1-18:1, 2-16:1, 3-16:1) [endoplasmic reticulum membrane] + 1-acylglycerophosphoethanolamine (18:1) [endoplasmic reticulum membrane]

1441. r_2975_REVNo1
   2.01288e-05 prot_P40345 [cytoplasm] + triglyceride (1-18:1, 2-16:1, 3-16:1) [endoplasmic reticulum membrane] + 1-acylglycerophosphocholine (18:1) [endoplasmic reticulum membrane] → diglyceride (1-18:1, 2-16:1) [endoplasmic reticulum membrane] + phosphatidylcholine (1-18:1, 2-16:1) [endoplasmic reticulum membrane]

1442. r_2912No1
   2.01288e-05 prot_P40345 [cytoplasm] + diglyceride (1-18:1, 2-16:1) [endoplasmic reticulum membrane] + phosphatidylethanolamine (1-16:0, 2-18:1) [endoplasmic reticulum membrane] → triglyceride (1-18:1, 2-16:1, 3-18:1) [endoplasmic reticulum membrane] + 1-acylglycerophosphoethanolamine (16:0) [endoplasmic reticulum membrane]

1443. r_2914_REVNo1
   2.01288e-05 prot_P40345 [cytoplasm] + triglyceride (1-18:1, 2-16:1, 3-18:1) [endoplasmic reticulum membrane] + 1-acylglycerophosphoethanolamine (18:0) [endoplasmic reticulum membrane] → diglyceride (1-18:1, 2-16:1) [endoplasmic reticulum membrane] + phosphatidylethanolamine (1-18:0, 2-18:1) [endoplasmic reticulum membrane]

1444. r_2913No1
   2.01288e-05 prot_P40345 [cytoplasm] + diglyceride (1-18:1, 2-16:1) [endoplasmic reticulum membrane] + phosphatidylethanolamine (1-16:1, 2-18:1) [endoplasmic reticulum membrane] → triglyceride (1-18:1, 2-16:1, 3-18:1) [endoplasmic reticulum membrane] + 1-acylglycerophosphoethanolamine (16:1) [endoplasmic reticulum membrane]

1445. r_2915_REVNo1
   2.01288e-05 prot_P40345 [cytoplasm] + triglyceride (1-18:1, 2-16:1, 3-18:1) [endoplasmic reticulum membrane] + 1-acylglycerophosphoethanolamine (18:1) [endoplasmic reticulum membrane] → diglyceride (1-18:1, 2-16:1) [endoplasmic reticulum membrane] + phosphatidylethanolamine (1-18:1, 2-18:1) [endoplasmic reticulum membrane]

1446. r_2914No1
   2.01288e-05 prot_P40345 [cytoplasm] + diglyceride (1-18:1, 2-16:1) [endoplasmic reticulum membrane] + phosphatidylethanolamine (1-18:0, 2-18:1) [endoplasmic reticulum membrane] → triglyceride (1-18:1, 2-16:1, 3-18:1) [endoplasmic reticulum membrane] + 1-acylglycerophosphoethanolamine (18:0) [endoplasmic reticulum membrane]

1447. r_2976_REVNo1
   2.01288e-05 prot_P40345 [cytoplasm] + triglyceride (1-18:1, 2-16:1, 3-18:1) [endoplasmic reticulum membrane] + 1-acylglycerophosphocholine (16:0) [endoplasmic reticulum membrane] → diglyceride (1-18:1, 2-16:1) [endoplasmic reticulum membrane] + phosphatidylcholine (1-16:0, 2-18:1) [endoplasmic reticulum membrane]

1448. r_2915No1
   2.01288e-05 prot_P40345 [cytoplasm] + diglyceride (1-18:1, 2-16:1) [endoplasmic reticulum membrane] + phosphatidylethanolamine (1-18:1, 2-18:1) [endoplasmic reticulum membrane] → triglyceride (1-18:1, 2-16:1, 3-18:1) [endoplasmic reticulum membrane] + 1-acylglycerophosphoethanolamine (18:1) [endoplasmic reticulum membrane]